SRR9220704.asm1 (Gibbons-Lab/2021_microbiome_course_data): Glycine and Serine Metabolism
Organism: an organism or community that the file does not name
17 reactions and 30 genes.
The model file names no subsystems; reactions are grouped by the subsystem or pathway that their identifiers have in BiGG, VMH, KEGG or MetaCyc, so a group may be only a fragment of its pathway.

- 4-Hydroxy-L-threonine <-> Glycolaldehyde + Glycine in the cytosol. 4-hydroxy-L-threonine aldolase, encoded by k141_203_6.
- L-Serine + 5,6,7,8-Tetrahydrofolate <-> Glycine + H2O + 5,10-Methylenetetrahydrofolate in the cytosol. Glycine hydroxymethyltransferase, reversible (EC 2.1.2.1), encoded by k141_202_83 or k141_281_32. Rhea 15481, 15482; KEGG R00945; MetaNetX MNXR100142.
- Acetyl-CoA + Glycine <-> L-2-Amino-3-oxobutanoate + CoA in the cytosol. Glycine C-acetyltransferase (EC 2.3.1.29, 2.3.1.37), encoded by k141_260_46. Rhea 20736, 20737; KEGG R00371; MetaNetX MNXR100313.
- (S)-2-Hydroxyglutarate + NAD+ <-> 2-Oxoglutarate + H+ + NADH in the cytosol. (S)-alpha-hydroxyglutarate dehydrogenase (EC 1.1.1.272, 1.1.1.399), encoded by k141_115_14. MetaNetX MNXR95630.
- NADP+ + D-Serine <-> 2-Aminomalonate semialdehyde + H+ + NADPH in the cytosol. D-serine dehydrogenase, encoded by k141_98_36. Rhea 30107, 30108; MetaNetX MNXR97797.
- NADP+ + L-Serine <-> 2-Aminomalonate semialdehyde + H+ + NADPH in the cytosol. L-serine dehydrogenase (EC 1.1.1.276), encoded by k141_98_36. Rhea 21596, 21597; KEGG R06126; MetaNetX MNXR101242.
- ATP + (R)-Glycerate -> D-Glycerate 2-phosphate + ADP + H+ in the cytosol. Glycerate kinase (EC 2.7.1.165, 2.7.1.31), encoded by k141_207_26 or k141_275_1 or k141_86_122. Rhea 27377, 27378; KEGG R08572; MetaNetX MNXR100329.
- L-Aspartate 4-semialdehyde + H+ + NADH -> L-Homoserine + NAD+ in the cytosol. Homoserine dehydrogenase  NADH   irreversible (EC 1.1.1.3), encoded by k141_7_44. Rhea 15757, 15758; KEGG R01773; MetaNetX MNXR100735.
- 3-Phospho-D-glycerate + NAD+ -> 3-Phosphohydroxypyruvate + H+ + NADH in the cytosol. Phosphoglycerate dehydrogenase (EC 1.1.1.95), encoded by k141_115_14 or k141_12_21 or k141_269_62 or (k141_102_10 and k141_115_14). Rhea 12641, 12642; KEGG R01513; MetaNetX MNXR102527.
- 3-Phosphohydroxypyruvate + L-Glutamate -> 2-Oxoglutarate + O-Phospho-L-serine in the cytosol. Phosphoserine transaminase (EC 2.6.1.52), encoded by k141_49_2. Rhea 14329, 14330; KEGG R04173; MetaNetX MNXR103225.
- H2O + O-Phospho-L-serine -> Phosphate + L-Serine in the cytosol. Phosphoserine phosphatase (L-serine) (EC 3.1.3.3), encoded by k141_137_24 or k141_180_56. Rhea 21208, 21209; KEGG R00582; MetaNetX MNXR103260.
- L-Serine -> Ammonium + Pyruvate in the cytosol. L-serine deaminase (EC 4.3.1.15, 4.3.1.17, 4.3.1.19), encoded by k141_102_123 or k141_207_17 or k141_207_22 or k141_269_79 or k141_74_2 or k141_90_8 or (k141_102_123 and k141_269_79). Rhea 19169, 19170; KEGG R00220, R00223; MetaNetX MNXR104339.
- H2O + O-Phospho-L-serine -> Phosphate + L-Serine in the periplasm. Phospho-L-serine phosphatase (periplasmic) (EC 3.1.3.3), encoded by k141_266_35 or k141_95_17. Rhea 21208, 21209; KEGG R00582; MetaNetX MNXR103260.
- H2O + O2 + Sarcosine -> Formaldehyde + Glycine + Hydrogen peroxide in the cytosol. Sarcosine oxidase (EC 1.5.3.1), encoded by k141_175_21 or k141_202_86. Rhea 13313, 13314; KEGG R00610; MetaNetX MNXR104272.
- D-Serine -> Ammonium + Pyruvate in the cytosol. D-serine deaminase (EC 4.3.1.18), encoded by k141_102_123 or k141_160_10. Rhea 13977, 13978; KEGG R00221; MetaNetX MNXR104338.
- (S)-2-Hydroxyglutarate + O2 -> 2-Oxoglutarate + Hydrogen peroxide in the cytosol. S-2-hydroxyglutarate oxidase, encoded by k141_86_3.
- NAD+ + L-Threonine -> L-2-Amino-3-oxobutanoate + H+ + NADH in the cytosol. L-threonine dehydrogenase (EC 1.1.1.103), encoded by k141_258_11 or k141_260_47. Rhea 13161, 13162; KEGG R01465; MetaNetX MNXR103402.